ATP-driven transport in an organism or community that the file does not name
Subsystem of GEM_coregenes_L_reuteri_in_MRS (Wannesvb/2025_GEMS_syncom_vagina), a genome-scale metabolic model of an organism or community that the file does not name. It holds 10 reactions and 5 genes.
The model file names no subsystems; reactions are grouped by the subsystem or pathway that their identifiers have in BiGG, VMH, KEGG or MetaCyc, so a group may be only a fragment of its pathway.

1. L-arginine transport via ABC system (ARGabc), EC 3.6.3.21
   L-Arginine [extracellular space] + ATP [cytosol] + H2O [cytosol] => ADP [cytosol] + L-Arginine [cytosol] + H+ [cytosol] + Phosphate [cytosol]
   Genes: GCF_001705505_1_ASM170550v1_protein_faa_WP_003665372_1 or GCF_012843635_1_ASM1284363v1_protein_faa_WP_003675947_1 or GCF_013348825_1_ASM1334882v1_protein_faa_WP_003676075_1 or GCF_025189725_1_ASM2518972v1_protein_faa_WP_003666654_1

2. L-asparagine transport via ABC system (ASNabc)
   L-Asparagine [extracellular space] + ATP [cytosol] + H2O [cytosol] => ADP [cytosol] + L-Asparagine [cytosol] + H+ [cytosol] + Phosphate [cytosol]
   Genes: GCF_001705505_1_ASM170550v1_protein_faa_WP_003665372_1 or GCF_012843635_1_ASM1284363v1_protein_faa_WP_003675947_1 or GCF_013348825_1_ASM1334882v1_protein_faa_WP_003676075_1 or GCF_025189725_1_ASM2518972v1_protein_faa_WP_003666654_1

3. Glycine transport via ABC system (GLYabc)
   ATP [cytosol] + Glycine [extracellular space] + H2O [cytosol] => ADP [cytosol] + Glycine [cytosol] + H+ [cytosol] + Phosphate [cytosol]
   Genes: GCF_001705505_1_ASM170550v1_protein_faa_WP_003665372_1 or GCF_012843635_1_ASM1284363v1_protein_faa_WP_003675947_1 or GCF_013348825_1_ASM1334882v1_protein_faa_WP_003676075_1 or GCF_025189725_1_ASM2518972v1_protein_faa_WP_003666654_1

4. L-lysine transport via ABC system (LYSabc), EC 3.6.3.21
   ATP [cytosol] + H2O [cytosol] + L-Lysine [extracellular space] => ADP [cytosol] + H+ [cytosol] + L-Lysine [cytosol] + Phosphate [cytosol]
   Genes: GCF_001705505_1_ASM170550v1_protein_faa_WP_003665372_1 or GCF_012843635_1_ASM1284363v1_protein_faa_WP_003675947_1 or GCF_013348825_1_ASM1334882v1_protein_faa_WP_003676075_1 or GCF_025189725_1_ASM2518972v1_protein_faa_WP_003666654_1

5. NAabc
   ATP [cytosol] + H2O [cytosol] + Sodium [extracellular space] => ADP [cytosol] + H+ [cytosol] + Sodium [cytosol] + Phosphate [cytosol]
   Genes: GCF_002128765_1_ASM212876v1_protein_faa_WP_003670839_1

6. PHEabc
   ATP [cytosol] + H2O [cytosol] + L-Phenylalanine [extracellular space] => ADP [cytosol] + H+ [cytosol] + L-Phenylalanine [cytosol] + Phosphate [cytosol]
   Genes: GCF_001705505_1_ASM170550v1_protein_faa_WP_003665372_1 or GCF_012843635_1_ASM1284363v1_protein_faa_WP_003675947_1 or GCF_013348825_1_ASM1334882v1_protein_faa_WP_003676075_1 or GCF_025189725_1_ASM2518972v1_protein_faa_WP_003666654_1

7. L-serine transport via ABC system (SERabc)
   ATP [cytosol] + H2O [cytosol] + L-Serine [extracellular space] => ADP [cytosol] + H+ [cytosol] + Phosphate [cytosol] + L-Serine [cytosol]
   Genes: GCF_001705505_1_ASM170550v1_protein_faa_WP_003665372_1 or GCF_012843635_1_ASM1284363v1_protein_faa_WP_003675947_1 or GCF_013348825_1_ASM1334882v1_protein_faa_WP_003676075_1 or GCF_025189725_1_ASM2518972v1_protein_faa_WP_003666654_1

8. L-threonine transport via ABC system (THRabc)
   ATP [cytosol] + H2O [cytosol] + L-Threonine [extracellular space] => ADP [cytosol] + H+ [cytosol] + Phosphate [cytosol] + L-Threonine [cytosol]
   Genes: GCF_001705505_1_ASM170550v1_protein_faa_WP_003665372_1 or GCF_012843635_1_ASM1284363v1_protein_faa_WP_003675947_1 or GCF_013348825_1_ASM1334882v1_protein_faa_WP_003676075_1 or GCF_025189725_1_ASM2518972v1_protein_faa_WP_003666654_1

9. TRPabc
   ATP [cytosol] + H2O [cytosol] + L-Tryptophan [extracellular space] => ADP [cytosol] + H+ [cytosol] + Phosphate [cytosol] + L-Tryptophan [cytosol]
   Genes: GCF_001705505_1_ASM170550v1_protein_faa_WP_003665372_1 or GCF_012843635_1_ASM1284363v1_protein_faa_WP_003675947_1 or GCF_013348825_1_ASM1334882v1_protein_faa_WP_003676075_1 or GCF_025189725_1_ASM2518972v1_protein_faa_WP_003666654_1

10. TYRabc
   ATP [cytosol] + H2O [cytosol] + L-Tyrosine [extracellular space] => ADP [cytosol] + H+ [cytosol] + Phosphate [cytosol] + L-Tyrosine [cytosol]
   Genes: GCF_001705505_1_ASM170550v1_protein_faa_WP_003665372_1 or GCF_012843635_1_ASM1284363v1_protein_faa_WP_003675947_1 or GCF_013348825_1_ASM1334882v1_protein_faa_WP_003676075_1 or GCF_025189725_1_ASM2518972v1_protein_faa_WP_003666654_1